# Sulfur metabolism - Halomonas sp. 'Soap Lake #7'
KEGG pathway haso00920
Organism: Halomonas sp. 'Soap Lake #7' (Prokaryotes > Bacteria > other Gammaproteobacteria > Halomonas)
The steps and any description are KEGG's general ones. This genome's genes are matched to them by orthology.
Only part of this genome's gene assignments is listed here.
Class: Metabolism > Energy metabolism

Dimethylsulfoniopropionate (DMSP) degradation, demethylation pathway, DMSP => methanethiol (module M00990, partly present)
1. S,S-Dimethyl-beta-propiothetin => 3-(Methylthio)propanoate. Reaction R10333.
2. 3-(Methylthio)propanoate => 3-(Methylthio)propanoyl-CoA. ATP + 3-(Methylthio)propanoate + CoA <=> AMP + Diphosphate + 3-(Methylthio)propanoyl-CoA (R10820, EC 6.2.1.44). Catalysed by 3-(methylthio)propionyl---CoA ligase: B2G49_02890.
3. 3-(Methylthio)propanoyl-CoA => 3-(Methylthio)acryloyl-CoA. 3-(Methylthio)propanoyl-CoA + Acceptor <=> 3-(Methylthio)acryloyl-CoA + Reduced acceptor (R11130, EC 1.3.99.41). Catalysed by 3-(methylsulfanyl)propanoyl-CoA dehydrogenase: B2G49_02880, B2G49_10085, B2G49_18275.
4. 3-(Methylthio)acryloyl-CoA => Methanethiol + Acetaldehyde. 3-(Methylthio)acryloyl-CoA + 2 H2O <=> Acetaldehyde + Methanethiol + CoA + CO2 (R10936, EC 4.2.1.155). Catalysed by (methylthio)acryloyl-CoA hydratase: B2G49_18265.

Further reactions
- Sulfate <=> Adenylyl sulfate. ATP + Sulfate <=> Diphosphate + Adenylyl sulfate (R00529, EC 2.7.7.4). Catalysed by sulfate adenylyltransferase subunit 1: B2G49_04775; sulfate adenylyltransferase subunit 2: B2G49_04770.
- 3'-Phosphoadenylyl sulfate => Sulfite. Thioredoxin + 3'-Phosphoadenylyl sulfate <=> Thioredoxin disulfide + Sulfite + Adenosine 3',5'-bisphosphate (R02021, EC 1.8.4.8). Catalysed by phosphoadenosine phosphosulfate reductase: B2G49_10390.
- Sulfite <=> Hydrogen sulfide. Hydrogen sulfide + 3 NADP+ + 3 H2O <=> Sulfite + 3 NADPH + 3 H+ (R00858, EC 1.8.1.2). Catalysed by sulfite reductase (NADPH) hemoprotein beta-component: B2G49_07310.
- L-Serine => O-Acetyl-L-serine. L-Serine + Acetyl-CoA <=> O-Acetyl-L-serine + CoA (R00586, EC 2.3.1.30). Catalysed by serine O-acetyltransferase: B2G49_13300.
- Thiosulfate => Tetrathionate. 2 Thiosulfate + Decylubiquinone <=> Tetrathionate + Decylubiquinol (R07177, EC 1.8.5.2). Catalysed by thiosulfate dehydrogenase (quinone) large subunit: B2G49_15235.
- Thiosulfate => Sulfate. Thiosulfate + 5 H2O + 8 Ferricytochrome c <=> 2 Sulfate + 8 Ferrocytochrome c + 10 H+ (R10151). Catalysed by sulfur-oxidizing protein SoxY: B2G49_16195.
- Hydrogen sulfide => Sulfur. Hydrogen sulfide + 2 Ferricytochrome c <=> Sulfur + 2 Ferrocytochrome c + 2 H+ (R09499, EC 1.8.2.3). Catalysed by sulfide dehydrogenase [flavocytochrome c] flavoprotein chain: B2G49_00585; cytochrome subunit of sulfide dehydrogenase: B2G49_00590.
- 3'-Phosphoadenylyl sulfate => Adenylyl sulfate. 3'-Phosphoadenylyl sulfate + H2O <=> Adenylyl sulfate + Orthophosphate (R00508, EC 3.1.3.7). Catalysed by 3'(2'), 5'-bisphosphate nucleotidase: B2G49_04380.
- Thiosulfate => Sulfite. Thiosulfate + Cyanide ion <=> Sulfite + Thiocyanate (R01931, EC 2.8.1.1). Catalysed by thiosulfate/3-mercaptopyruvate sulfurtransferase: B2G49_04900, B2G49_17245.
- L-Homoserine => O-Succinyl-L-homoserine. Succinyl-CoA + L-Homoserine <=> CoA + O-Succinyl-L-homoserine (R01777, EC 2.3.1.46). Catalysed by homoserine O-acetyltransferase/O-succinyltransferase: B2G49_13065, B2G49_14540.

Other genes on the map
- B2G49_04000: sulfate ABC transporter ATP-binding protein [K02045; EC 7.3.2.3]
- B2G49_04010: sulfate ABC transporter permease subunit CysT [K02046]
- B2G49_04005: sulfate ABC transporter permease subunit CysW [K02047]
- B2G49_04015: thiosulfate transporter subunit [K02048]

Modules complete in this genome
- Sulfide oxidation, sulfide => sulfur (M00985)
